ROS detoxification in Salmonella enterica subsp enterica serovar Newport str CVM 21538
Subsystem of AGORA2 Salmonella enterica subsp enterica serovar Newport str CVM 21538, a genome-scale metabolic model of Salmonella enterica subsp enterica serovar Newport str CVM 21538, version 2.01. It holds 3 reactions and 9 genes.

reaction | equation | compartment | EC | gene rule | PMID
Superoxide Dismutase | 2 H+ + 2 superoxide -> Hydrogen peroxide + O2 | cytosol | 1.15.1.1 | SEEN538_RS23320 or (SEEN538_RS12470 or WP_000007292.1) or (SEEN538_RS12420 or SEEN538_RS14885) or WP_000122632.1 | -
hydrogen peroxide reductase (thioredoxin) | Hydrogen peroxide + Reduced thioredoxin -> 2 H2O + Oxidized thioredoxin | cytosol | 1.11.1.7 | SEEN538_RS24020 | -
Hydrogen-Peroxide:Hydrogen-Peroxide Oxidoreductase Ec:1.11.1.6 | 2 Hydrogen peroxide -> 2 H2O + O2 | cytosol | 1.11.1.6 | (SEEN538_RS13050 or SEEN538_RS22850) or (SEEN538_RS13050 or SEEN538_RS22850) | -